AGORA2 Streptococcus pneumoniae NP141: Alanine and aspartate metabolism
Organism: Streptococcus pneumoniae NP141
9 reactions and 21 genes.

- L-alanine + H2O + NAD+ → H+ + NADH + Ammonium + Pyruvate in the cytosol. L-alanine dehydrogenase (EC 1.4.1.1), encoded by 760883.3.1234.peg or 760883.3.1235.peg or 760883.3.1236.peg.
- L-alanine ⇌ D-alanine in the cytosol. Alanine Racemase (EC 5.1.1.1), encoded by 760883.3.1624.peg.
- 2 D-alanine + ATP → ADP + D-Alanyl-D-alanine + H+ + phosphate in the cytosol. D-alanine--D-alanine ligase (EC 6.3.2.4), no gene assigned.
- N(omega)-(L-Arginino)succinate ⇌ L-arginine + Fumarate in the cytosol. Argininosuccinate Lyase (EC 4.3.2.1), encoded by 760883.3.100_26.peg or 760883.3.50_25.peg.
- L-aspartate + ATP + L-citrulline → AMP + N(omega)-(L-Arginino)succinate + H+ + Diphosphate in the cytosol. Argininosuccinate Synthase (EC 6.3.4.5), encoded by 760883.3.99_23.peg.
- L-aspartate + ATP + L-glutamine + H2O → AMP + L-asparagine + L-glutamate + H+ + Diphosphate in the cytosol. Asparagine Synthase (Glutamine-Hydrolysing) (EC 6.3.5.4), encoded by 760883.3.122_11.peg or 760883.3.136_11.peg or 760883.3.1396_11.peg or 760883.3.1495_11.peg or 760883.3.1544_11.peg or 760883.3.2052_11.peg or 760883.3.2107_11.peg or 760883.3.265_11.peg or 760883.3.383_11.peg or 760883.3.624_11.peg or 760883.3.842_11.peg.
- L-asparagine + H2O → L-aspartate + Ammonium in the cytosol. L-Asparagine Amidohydrolase / Cyanoamino Acid Metabolism / Nitrogen Metabolism Ec:3.5.1.1 Ec:3.5.1.38, encoded by 760883.3.1902_15.peg.
- L-aspartate + ATP + Ammonium → AMP + L-asparagine + H+ + Diphosphate in the cytosol. asparagine synthetase (EC 6.3.1.1), encoded by 760883.3.1875.peg.
- 2-Oxoglutarate + L-aspartate ⇌ L-glutamate + Oxaloacetate in the cytosol. Aspartate Transaminase (EC 2.6.1.1), encoded by 760883.3.1465.peg.